AGORA2 Enterococcus saccharolyticus DSM8903: genome-scale metabolic model of Enterococcus saccharolyticus DSM8903 (version 2.01)
AGORA2 reconstructs the metabolism of human-associated microbes: drafts from KBase/ModelSEED refined with the DEMETER pipeline (Heinken et al. 2023, PMID 36658342).

The model has 1095 reactions, 1034 metabolites and 571 genes. Metabolites by compartment: cytosol 911, extracellular space 123.

Subsystems (reactions, genes):
- Glycerophospholipid metabolism: 144, 13
- Exchange/demand reaction: 132, 116
- Transport, extracellular: 115, 68
- Fatty acid synthesis: 97, 7
- Cell wall biosynthesis: 59, 24
- Nucleotide interconversion: 40, 21
- Glycolysis/gluconeogenesis: 26, 30
- Folate metabolism: 23, 16
- Valine, leucine, and isoleucine metabolism: 22, 12
- Arginine and proline metabolism: 21, 22
- Peptide metabolism: 18, 2
- Starch and sucrose metabolism: 17, 11
- Fructose and mannose metabolism: 16, 19
- Glycine, serine, alanine, and threonine metabolism: 15, 19
- NAD metabolism: 15, 12
- Pentose phosphate pathway: 15, 18
- Methionine and cysteine metabolism: 14, 12
- Histidine metabolism: 14, 14
- Terpenoid backbone biosynthesis: 14, 9
- Pyruvate metabolism: 12, 19
- Aminosugar metabolism: 12, 16
- Citric acid cycle: 12, 11
- Ubiquinone and other terpenoid-quinone biosynthesis: 12, 0
- Plant polysaccharide degradation: 12, 5
- Pyrimidine synthesis: 12, 16
- CoA synthesis: 11, 10
- Pentose and glucuronate interconversions: 11, 11
- Vitamin B12 metabolism: 10, 3
- Purine synthesis: 10, 11
- Phenylalanine metabolism: 10, 9
- Vitamin B2 metabolism: 9, 6
- Reactions with no subsystem: 9, 9
- Tryptophan metabolism: 8, 8
- Pyrimidine catabolism: 8, 7
- Propanoate metabolism: 7, 6
- Lysine metabolism: 7, 7
- Purine catabolism: 7, 3
- Vitamin B6 metabolism: 6, 5
- Urea cycle: 6, 5
- Thiamine metabolism: 6, 10
- Alanine and aspartate metabolism: 6, 6
- Galactose metabolism: 6, 7
- Biotin metabolism: 5, 5
- Heme synthesis: 5, 5
- Glyoxylate and dicarboxylate metabolism: 5, 4
- Glutamate metabolism: 5, 9
- Tyrosine metabolism: 4, 9
- Nucleotide salvage pathway: 4, 4
- Sulfur metabolism: 4, 6
- Cholesterol metabolism: 4, 2
- Fatty acid oxidation: 3, 6
- Butanoate metabolism: 3, 4
- Inositol phosphate metabolism: 2, 6
- Aminobenzoate degradation: 2, 3
- Beta-alanine metabolism: 2, 4
- Glutathione metabolism: 2, 3
- Squalene and cholesterol synthesis: 2, 2
- tRNA Charging: 2, 3
- Unassigned: 2, 5
- Methane metabolism: 1, 1
- Others: 1, 0
- Tetrahydrobiopterin metabolism: 1, 1
- Lipopolysaccharide biosynthesis: 1, 1
- Taurine and hypotaurine metabolism: 1, 2
- O-glycan degradation: 1, 3
- Nitrogen metabolism: 1, 3
- Naphthalene degradation: 1, 2
- Vitamin A metabolism: 1, 5
- Carbon fixation in photosynthetic organisms: 1, 1
- Biosynthesis of siderophore group nonribosomal peptides: 1, 2
- ROS detoxification: 1, 1
- Bile acid synthesis: 1, 5

Biomass reaction biomass063: 0.0079397 10-Formyltetrahydrofolate + 0.0079397 2-Demethylmenaquinone 8 + 0.0079397 5-Methyltetrahydrofolate + 0.0079397 acyl carrier protein + 0.0018061 Peptidoglycan polymer (n subunits) + 0.0079397 Adenosylcobalamin + 0.0018061 Anteisoheptadecanoyllipoteichoic acid (n=24), linked, unsubstituted + 0.0018061 Anteisoheptadecanoyllipoteichoic acid (n=24), linked, N-acetyl-D-glucosamine + 0.0018061 Anteisoheptadecanoyllipoteichoic acid (n=24), linked, D-alanine substituted + 0.0018061 Anteisoheptadecanoyllipoteichoic acid (n=24), linked, glucose substituted + 0.26756 L-alanine + 0.0079397 S-Adenosyl-L-methionine + 0.1934 L-arginine + 0.14833 L-asparagine + 0.14833 L-aspartate + 41.2914 ATP + 0.0079397 calcium(2+) + 0.0079397 Chloride + 0.0085871 cardiolipin (tetraoctadecanoyl, n-C18:0) + 0.0085871 cardiolipin (14-methyl-hexadecanoyl, anteiso-C17) + 0.0085871 cardiolipin (15-methyl-hexadecanoyl, iso-C17) + 0.0079397 Coenzyme A + 0.0079397 Co2+ + 0.026124 CTP + 0.0079397 Cu2+ + 0.056954 L-cysteine + 0.017402 dATP + 0.0094754 dCTP + 0.0094754 dGTP + DNA replication + 0.017402 dTTP + 0.0079397 Flavin adenine dinucleotide oxidized + 0.0079397 Fe2+ + 0.0079397 Fe3+ + 0.26101 L-glutamine + 0.26101 L-glutamate + 0.40933 Glycine + 0.0018061 glycerol teichoic acid (n=45), linked, unsubstituted + 0.0018061 glycerol teichoic acid (n=45), linked, D-ala substituted + 0.0018061 glycerol teichoic acid (n=45), linked, glucose substituted + 0.0079397 Reduced glutathione + 0.042403 GTP + 41.257 proton + 0.081948 L-histidine + 0.0018061 Isoheptadecanoyllipoteichoic acid (n=24), linked, unsubstituted + 0.0018061 Isoheptadecanoyllipoteichoic acid (n=24), linked, N-acetyl-D-glucosamine + 0.0018061 Isoheptadecanoyllipoteichoic acid (n=24), linked, D-alanine substituted + 0.0018061 Isoheptadecanoyllipoteichoic acid (n=24), linked, glucose substituted + 0.27043 L-isoleucine + 0.0079397 potassium + 0.34746 L-leucine + 0.3237 L-lysine + 0.1135 L-methionine + 0.0079397 magnesium + 0.0079397 Mn2+ + 0.0079397 Menaquinone 8 + 0.0079397 Nicotinamide adenine dinucleotide + 0.0079397 Nicotinamide adenine dinucleotide phosphate + 0.0085871 phosphatidylethanolamine (dioctadecanoyl, n-C18:0) + 0.0085871 Phosphatidylethanolamine (14-methyl-hexadecanoyl, anteiso-C17) + 0.0085871 Phosphatidylethanolamine (15-methyl-hexadecanoyl, iso-C17) + 0.0085871 Phosphatidylglycerol (dioctadecanoyl, n-C18:0) + 0.0085871 Phosphatidylglycerol (14-methyl-hexadecanoyl, anteiso-C17) + 0.0085871 Phosphatidylglycerol (15-methyl-hexadecanoyl, iso-C17) + 0.17619 L-phenylalanine + 0.0079397 Protoheme + 0.16103 L-proline + Protein biosynthesis + 0.0079397 Putrescine + 0.0079397 Pyridoxal 5-phosphate + 0.0079397 Ubiquinone-8 + 0.0079397 Riboflavin + RNA transcription + 0.21675 L-serine + 0.0079397 Siroheme + 0.0079397 sulfate + 0.0079397 Spermidine + 0.0018061 Stearoyllipoteichoic acid (n=24), linked, unsubstituted + 0.0018061 Stearoyllipoteichoic acid (n=24), linked, N-acetyl-D-glucosamine + 0.0018061 Stearoyllipoteichoic acid (n=24), linked, D-alanine substituted + 0.0018061 Stearoyllipoteichoic acid (n=24), linked, glucose substituted + 0.0018061 minor teichoic acid (acetylgalactosamine glucose phosphate, n=30) + 0.0079397 5,6,7,8-Tetrahydrofolate + 0.0079397 Thiamine diphosphate + 0.18684 L-threonine + 0.054496 L-tryptophan + 0.11104 L-tyrosine + 0.0018061 Undecaprenyl diphosphate + 0.001806 UDP-D-glucuronate + 0.028225 UTP + 0.30772 L-valine + 0.0079397 Zinc => 0.0072242 Peptidoglycan polymer (n-1 subunits) + 41.257 ADP + 0.0079397 apoprotein + Produced biomass + 0.0079397 Cobinamide + 0.0079397 5,6-Dimethylbenzimidazole + 45.354 Water + 41.2491 hydrogenphosphate + 0.1849 Diphosphate